Mitochondrial type II fatty acid synthase in Saccharomyces cerevisiae
Subsystem of S. cerevisiae genome-scale model (bheavner/yeast_models), a genome-scale metabolic model of Saccharomyces cerevisiae. It holds 11 reactions and 4 genes.

- NADH + ubiquinone-9 => NAD(+) + ubiquinols in the mitochondrion. Acyl carrier protein, mitochondrial, encoded by ACP1 [YKL192C].
- acyl-[acp] + 4 malonyl-[acp] + 8 NADPH => 4 acyl-carrier protein + decanoyl-[acp] + 4 CO2 + 8 NADP(+) in the mitochondrion. Grouped fatty acid synthesis, mitochondrial, encoded by ACP1 [YKL192C] and CEM1 [YER061C] and MCT1 [YOR221C] and OAR1 [YKL055C].
- acyl-[acp] + 5 malonyl-[acp] + 10 NADPH => 5 acyl-carrier protein + 5 CO2 + dodecanoyl-[acp] + 10 NADP(+) in the mitochondrion. Grouped fatty acid synthesis, mitochondrial, encoded by ACP1 [YKL192C] and CEM1 [YER061C] and MCT1 [YOR221C] and OAR1 [YKL055C].
- acyl-[acp] + 6 malonyl-[acp] + 12 NADPH => 6 acyl-carrier protein + 6 CO2 + myristoyl-[acp] + 12 NADP(+) in the mitochondrion. Grouped fatty acid synthesis, mitochondrial, encoded by ACP1 [YKL192C] and CEM1 [YER061C] and MCT1 [YOR221C] and OAR1 [YKL055C].
- acyl-[acp] + 6 malonyl-[acp] + 11 NADPH => 6 acyl-carrier protein + 6 CO2 + 11 NADP(+) + tetradecenoyl-[acp] in the mitochondrion. Grouped fatty acid synthesis, mitochondrial, encoded by ACP1 [YKL192C] and CEM1 [YER061C] and MCT1 [YOR221C] and OAR1 [YKL055C].
- acyl-[acp] + 7 malonyl-[acp] + 14 NADPH => 7 acyl-carrier protein + 7 CO2 + hexadecanoyl-[acp] + 14 NADP(+) in the mitochondrion. Grouped fatty acid synthesis, mitochondrial, encoded by ACP1 [YKL192C] and CEM1 [YER061C] and MCT1 [YOR221C] and OAR1 [YKL055C].
- acyl-[acp] + 7 malonyl-[acp] + 13 NADPH => 7 acyl-carrier protein + 7 CO2 + 13 NADP(+) + palmitoyl-[acp] in the mitochondrion. Grouped fatty acid synthesis, mitochondrial, encoded by ACP1 [YKL192C] and CEM1 [YER061C] and MCT1 [YOR221C] and OAR1 [YKL055C].
- acyl-[acp] + 8 malonyl-[acp] + 16 NADPH => 8 acyl-carrier protein + 8 CO2 + 16 NADP(+) + stearoyl-[acp] in the mitochondrion. Grouped fatty acid synthesis, mitochondrial, encoded by ACP1 [YKL192C] and CEM1 [YER061C] and MCT1 [YOR221C] and OAR1 [YKL055C].
- acyl-[acp] + 8 malonyl-[acp] + 15 NADPH => 8 acyl-carrier protein + 8 CO2 + 15 NADP(+) + oleoyl-[acp] in the mitochondrion. Grouped fatty acid synthesis, mitochondrial, encoded by ACP1 [YKL192C] and CEM1 [YER061C] and MCT1 [YOR221C] and OAR1 [YKL055C].
- acyl-[acp] + 8 malonyl-[acp] + 14 NADPH => 8 acyl-carrier protein + 8 CO2 + alpha-linolenoyl-[acp] + 14 NADP(+) in the mitochondrion. Grouped fatty acid synthesis, mitochondrial, encoded by ACP1 [YKL192C] and CEM1 [YER061C] and MCT1 [YOR221C] and OAR1 [YKL055C].
- acyl-[acp] + malonyl-[acp] => 3-oxoacyl-[acp] + acyl-carrier protein + CO2 in the mitochondrion. 3-oxoacyl-[acyl-carrier-protein] synthase homolog (EC 2.3.1.41), encoded by CEM1 [YER061C].